One subsystem of MAGs_co_8030 (ParkinsonLab/ChickenGIT_modeling), a genome-scale metabolic model of an organism or community that the file does not name: 9 reactions and 4 genes.

1. L-Glutamate:NAD+ oxidoreductase (deaminating), EC 1.4.1.3
   H2O + L-Glutamate + NAD ⇌ H+ + NH3 + 2-Oxoglutarate + NADH  (cytosol)
   Genes: MAGs_co_8030_fna7_4724_6037

2. Itaconate:CoA ligase (ADP-forming), EC 6.2.1.5
   H+ + ATP + CoA + Itaconate ⇌ ADP + Phosphate + Itaconyl-CoA  (cytosol)
   Genes: MAGs_co_8030_fna29_9732_8635 and MAGs_co_8030_fna61_7229_6372

3. Succinate:CoA ligase (ADP-forming), EC 6.2.1.5
   ATP + CoA + Succinate ⇌ ADP + Phosphate + Succinyl-CoA  (cytosol)
   Genes: MAGs_co_8030_fna29_9732_8635 and MAGs_co_8030_fna61_7229_6372

4. fumarate reductase, EC 1.3.5.1
   Fumarate + Menaquinol 8 → Succinate + Menaquinone 8  (cytosol)

5. fumarate reductase complex (i.e. FRD, involved in anaerobic respiration, repressed in aerobic respiration), EC 1.3.5.1
   Succinate + Ubiquinone-8 → Fumarate + Ubiquinol-8  (cytosol)
   Genes: MAGs_co_8030_fna2_61499_63103

6. fumarate reductase, EC 1.3.5.1
   Fumarate + 2-Demethylmenaquinol 8 → Succinate + 2-Demethylmenaquinone 8  (cytosol)

7. Succinic dehydrogenase, EC 1.3.5.1
   Succinate + Ubiquinone-6 → Fumarate + Ubiquinol-6  (cytosol)
   Genes: MAGs_co_8030_fna2_61499_63103

8. succinate dehydrogenase (menaquinol 7:0 proton), EC 1.3.5.1
   Fumarate [cytosol] + mql7 [extracellular space] ⇌ Succinate [cytosol] + Menaquinone 7 [extracellular space]

9. succinate dehydrogenase (methylmenaquinol 7: 0proton), EC 1.3.5.1
   Fumarate [cytosol] + methymenaquinol 7 [extracellular space] → Succinate [cytosol] + methylmenaquinone 7 [extracellular space]

Genes: MAGs_co_8030_fna7_4724_6037, MAGs_co_8030_fna29_9732_8635, MAGs_co_8030_fna61_7229_6372, MAGs_co_8030_fna2_61499_63103

Subsystem: methylaspartate cycle